One subsystem of Shewanella oneidensis MR-1 SEED model (ModelSEED/ProjectNotebooks), a genome-scale metabolic model of Shewanella oneidensis: 9 reactions and 15 genes.

- 2-Oxoglutarate + L-Isoleucine <=> L-Glutamate + 3MOP in the cytosol. L-Isoleucine:2-oxoglutarate aminotransferase (EC 2.6.1.42), encoded by peg.318.
- TPP + H+ + 3MOP => CO2 + 2-Methyl-1-hydroxybutyl-TPP in the cytosol. rxn07434 (EC 1.2.4.4), encoded by peg.2118 and peg.2119.
- Lipoamide + 2-Methyl-1-hydroxybutyl-TPP <=> TPP + S-(2-Methylbutanoyl)-dihydrolipoamide-E in the cytosol. rxn07435 (EC 1.2.4.4), encoded by peg.2118 and peg.2119.
- Dihydrolipoamide + 2-Methylbutyryl-CoA <=> CoA + S-(2-Methylbutanoyl)-dihydrolipoamide-E in the cytosol. (S)-2-methylbutanoyl-CoA:enzyme N6-(dihydrolipoyl)lysine (EC 2.3.1.168), encoded by peg.2120.
- NAD + 2-methyl-3-hydroxy-butyryl-CoA <=> NADH + H+ + 2-Methylacetoacetyl-CoA in the cytosol. (2S,3S)-3-hydroxy-2-methylbutanoyl-CoA:NAD+ oxidoreductase (EC 1.1.1.35), encoded by (peg.1545 and peg.21) or (peg.1545 and peg.2805).
- Acetyl-CoA + Propionyl-CoA <=> CoA + 2-Methylacetoacetyl-CoA in the cytosol. Propanoyl-CoA:acetyl-CoA C-acyltransferase (EC 2.3.1.16), encoded by peg.1542 or peg.20 or peg.2806.
- 2-methyl-3-hydroxy-butyryl-CoA <=> H2O + Tiglyl-CoA in the cytosol. (2S,3S)-3-Hydroxy-2-methylbutanoyl-CoA hydro-liase (EC 4.2.1.17), encoded by peg.1545 or peg.21 or peg.2805 or peg.3550 or peg.538.
- FAD + 2-Methylbutyryl-CoA <=> FADH2 + Tiglyl-CoA in the cytosol. (S)-2-methylbutanoyl-CoA:acceptor 2,3-oxidoreductase (EC 1.3.99.3), encoded by peg.1544.
- O2 + 2 2-Methylbutyryl-CoA => 2 H2O + 2 Tiglyl-CoA in the cytosol. (S)-2-methylbutanoyl-CoA:oxygen 2,3-oxidoreductase (EC 1.3.99.2), encoded by peg.2259 or peg.2297.

Subsystem: Isoleucine degradation